One subsystem of akk_GCF_023516715.1 (Zhangjyfree/fast-mic-manuscript), a genome-scale metabolic model of an organism or community that the file does not name: 18 reactions and 2 genes.

reaction | equation | compartment | EC | gene rule | PMID
Tryptamine:oxygen oxidoreductase(deaminating)(flavin-containing) | H2O + O2 + Tryptamine -> H2O2 + NH3 + Indoleacetaldehyde | cytosol | 1.4.3.4 | NZ_JAMGSI010000001_1_284 or NZ_JAMGSI010000002_1_552 | -
Tyramine:oxygen oxidoreductase(deaminating)(flavin-containing) | H2O + O2 + Tyramine -> H2O2 + NH3 + 4-Hydroxyphenylacetaldehyde | cytosol | 1.4.3.4 | NZ_JAMGSI010000001_1_284 or NZ_JAMGSI010000002_1_552 | -
Aminoacetone:oxygen oxidoreductase(deaminating)(flavin-containing) | H2O + O2 + Aminoacetone -> H2O2 + NH3 + 2-Oxopropanal | cytosol | 1.4.3.4 | NZ_JAMGSI010000001_1_284 or NZ_JAMGSI010000002_1_552 | -
4-[(1R)-2-Amino-1-hydroxyethyl]-1,2-benzenediol:oxygen oxidoreductase(deaminating)(flavin-containing) | H2O + O2 + Arterenol -> H2O2 + NH3 + 3,4-Dihydroxymandelaldehyde | cytosol | 1.4.3.4 | NZ_JAMGSI010000001_1_284 or NZ_JAMGSI010000002_1_552 | -
Phenethylamine:oxygen oxidoreductase (deaminating) | H2O + O2 + Phenethylamine -> H2O2 + NH3 + alpha-Tolualdehyde | cytosol | 1.4.3.4 | NZ_JAMGSI010000001_1_284 or NZ_JAMGSI010000002_1_552 | -
5-Hydroxytryptamine:oxygen oxidoreductase(deaminating)(flavin-containing) | H2O + O2 + Serotonin -> H2O2 + NH3 + 5-Hydroxyindoleacetaldehyde | cytosol | 1.4.3.4 | NZ_JAMGSI010000001_1_284 or NZ_JAMGSI010000002_1_552 | -
4-[(1R)-1-Hydroxy-2-(methylamino)ethyl]-1,2-benzenediol:oxygen oxidoreductase(deaminating)(flavin-containing) | H2O + O2 + L-Adrenaline -> H2O2 + 3,4-Dihydroxymandelaldehyde + Methanamine | cytosol | 1.4.3.4 | NZ_JAMGSI010000001_1_284 or NZ_JAMGSI010000002_1_552 | -
N-Acetylputrescine:oxygen oxidoreductase(deaminating)(flavin-containing) | H2O + O2 + N-Acetylputrescine -> H2O2 + NH3 + N4-Acetylaminobutanal | cytosol | 1.4.3.4 | NZ_JAMGSI010000001_1_284 or NZ_JAMGSI010000002_1_552 | -
4-(2-Aminoethyl)-1,2-benzenediol:oxygen oxidoreductase(deaminating)(flavin-containing) | H2O + O2 + Dopamine -> H2O2 + NH3 + Protocatechuatealdehyde | cytosol | 1.4.3.4 | NZ_JAMGSI010000001_1_284 or NZ_JAMGSI010000002_1_552 | -
N-Methylhistamine:oxygen oxidoreductase (deaminating) (copper-containing) | H2O + O2 + 3-Methylhistamine -> H2O2 + NH3 + Methylimidazoleacetaldehyde | cytosol | 1.4.3.4 | NZ_JAMGSI010000001_1_284 or NZ_JAMGSI010000002_1_552 | -
3-Methoxytyramine:oxygen oxidoreductase (deaminating) (copper-containing) | H2O + O2 + 3-Methoxytyramine -> H2O2 + NH3 + 3-Methoxy-4-hydroxyphenylacetaldehyde | cytosol | 1.4.3.4 | NZ_JAMGSI010000001_1_284 or NZ_JAMGSI010000002_1_552 | -
L-Normetanephrine:oxygen oxidoreductase (deaminating) (copper-containing) | H2O + O2 + L-Normetanephrine -> H2O2 + NH3 + 3-Methoxy-4-hydroxyphenylglycolaldehyde | cytosol | 1.4.3.4 | NZ_JAMGSI010000001_1_284 or NZ_JAMGSI010000002_1_552 | -
L-Metanephrine:oxygen oxidoreductase (deaminating) (flavin-containing) | H2O + O2 + L-Metanephrine -> H2O2 + Methanamine + 3-Methoxy-4-hydroxyphenylglycolaldehyde | cytosol | 1.4.3.4 | NZ_JAMGSI010000001_1_284 or NZ_JAMGSI010000002_1_552 | -
3-Hydroxykynurenamine:oxygen oxidoreductase(deaminating)(flavin-containing) | O2 + 3-Hydroxykynurenamine -> H2O2 + NH3 + Quinoline-4,8-diol | cytosol | 1.4.3.4 | NZ_JAMGSI010000001_1_284 or NZ_JAMGSI010000002_1_552 | -
5-Hydroxykynurenamine:oxygen oxidoreductase(deaminating)(flavin-containing) | O2 + 5-Hydroxykynurenamine -> H2O2 + NH3 + Quinoline-4,6-diol | cytosol | 1.4.3.4 | NZ_JAMGSI010000001_1_284 or NZ_JAMGSI010000002_1_552 | -
didemethylcitalopram:oxygen oxidoreductase(deaminating)(flavin-containing) | H2O + O2 + Didemethylcitalopram -> H2O2 + NH3 + Citalopram aldehyde | cytosol | 1.4.3.4 | NZ_JAMGSI010000001_1_284 or NZ_JAMGSI010000002_1_552 | -
Citalopram:oxygen oxidoreductase(deaminating)(flavin-containing) | H2O + O2 + Citalopram -> H2O2 + Citalopram aldehyde + (CH3)2NH | cytosol | 1.4.3.4 | NZ_JAMGSI010000001_1_284 or NZ_JAMGSI010000002_1_552 | -
Demethylcitalopram:oxygen oxidoreductase(deaminating)(flavin-containing) | H2O + O2 + Demethylcitalopram -> H2O2 + Methanamine + Citalopram aldehyde | cytosol | 1.4.3.4 | NZ_JAMGSI010000001_1_284 or NZ_JAMGSI010000002_1_552 | -

Genes: NZ_JAMGSI010000001_1_284, NZ_JAMGSI010000002_1_552

Subsystem: phenylethylamine degradation I